MetaCyc:thiazole component of thiamine diphosphate biosynthesis III in an organism or community that the file does not name
Subsystem of Model Exported from COBRA Toolbox (emilpaulitz/PCM), a genome-scale metabolic model of an organism or community that the file does not name. It holds 3 reactions and 1 gene.

reaction | equation | compartment | EC | gene rule | PMID
NAD+:glycine ADP-D-ribosyltransferase (dehydroalanine-producing) | NAD+ + Glycine + H+, proton + [Protein]-L-cysteine → 3 H2O, water + ADP-5-ethyl-4-methylthiazole-2-carboxylate + Nicotinamide + [Protein]-dehydroalanine | chloroplast | 2.4.2.60 | At5g54770 | -
R10711 | H2O, water + ADP-5-ethyl-4-methylthiazole-2-carboxylate ⇌ Adenosine 5-monophosphate + 2 H+, proton + 2-(2-Carboxy-4-methylthiazol-5-yl)ethyl phosphate | chloroplast | - | At5g54770 | -
unknown reaction; added to make thiamine phostphate biosynthesis possible | H+, proton + Hydrosulfide + [Protein]-dehydroalanine → [Protein]-L-cysteine | chloroplast | - | - | -